Pathway: Pyrimidine metabolism - Synechocystis sp. PCC 6803 PCC-N
KEGG pathway sys00240
Organism: Synechocystis sp. PCC 6803 PCC-N (Prokaryotes > Bacteria > Cyanobacteriota > Synechocystis)
Projected from a reference pathway through KEGG orthologs, so not all of it need apply to this organism.
Class: Metabolism > Nucleotide metabolism

[Pyrimidine ribonucleotide biosynthesis, UMP => UDP/UTP,CDP/CTP (module M00052, complete in this genome)]
(1) UMP <=> UDP. ATP + UMP <=> ADP + UDP (R00158, EC 2.7.4.22). Catalysed by uridylate kinase: pyrH (SYNPCCN_1985).
(2) UDP <=> UTP. ATP + UDP <=> ADP + UTP (R00156, EC 2.7.4.6). Catalysed by nucleoside-diphosphate kinase: ndkR (SYNPCCN_2023).
(3) UTP => CTP. ATP + UTP + Ammonia <=> ADP + Orthophosphate + CTP (R00571, EC 6.3.4.2). Catalysed by CTP synthase: pyrG (SYNPCCN_1723). Alternatively: ATP + UTP + L-Glutamine + H2O <=> ADP + Orthophosphate + CTP + L-Glutamate (R00573, EC 6.3.4.2). Catalysed by CTP synthase: pyrG.
(4) CTP <=> CDP. ATP + CDP <=> ADP + CTP (R00570, EC 2.7.4.6). Catalysed by nucleoside-diphosphate kinase: ndkR.

[Deoxyribonucleotide biosynthesis, ADP/GDP/CDP/UDP => dATP/dGTP/dCTP/dUTP (module M00053, complete in this genome)]
(1) ADP => dADP. dADP + Thioredoxin disulfide + H2O <=> Thioredoxin + ADP (R02017, EC 1.17.4.1). Catalysed by ribonucleoside-diphosphate reductase alpha chain: nrdA (SYNPCCN_1758); ribonucleoside-diphosphate reductase beta chain: slr0591 (SYNPCCN_3144).
(2) dADP => dATP. ATP + dADP <=> ADP + dATP (R01137, EC 2.7.4.6). Catalysed by nucleoside-diphosphate kinase: ndkR.
(3) New starting compound: GDP => dGDP. dGDP + Thioredoxin disulfide + H2O <=> GDP + Thioredoxin (R02019, EC 1.17.4.1). Catalysed by ribonucleoside-diphosphate reductase alpha chain: nrdA; ribonucleoside-diphosphate reductase beta chain: slr0591.
(4) dGDP => dGTP. ATP + dGDP <=> ADP + dGTP (R01857, EC 2.7.4.6). Catalysed by nucleoside-diphosphate kinase: ndkR.
(5) New starting compound: CDP => dCDP. dCDP + Thioredoxin disulfide + H2O <=> Thioredoxin + CDP (R02024, EC 1.17.4.1). Catalysed by ribonucleoside-diphosphate reductase alpha chain: nrdA; ribonucleoside-diphosphate reductase beta chain: slr0591.
(6) dCDP <=> dCTP. ATP + dCDP <=> ADP + dCTP (R02326, EC 2.7.4.6). Catalysed by nucleoside-diphosphate kinase: ndkR.
(7) New starting compound: UDP => dUDP. dUDP + Thioredoxin disulfide + H2O <=> Thioredoxin + UDP (R02018, EC 1.17.4.1). Catalysed by ribonucleoside-diphosphate reductase alpha chain: nrdA; ribonucleoside-diphosphate reductase beta chain: slr0591.
(8) dUDP <=> dUTP. ATP + dUDP <=> ADP + dUTP (R02331, EC 2.7.4.6). Catalysed by nucleoside-diphosphate kinase: ndkR.

[De novo pyrimidine biosynthesis, glutamine (+ PRPP) => UMP (module M00051, partly present)]
(1) L-Glutamine => Carbamoyl phosphate. 2 ATP + L-Glutamine + HCO3- + H2O <=> 2 ADP + Orthophosphate + L-Glutamate + Carbamoyl phosphate (R00575, EC 6.3.5.5). Catalysed by carbamoyl-phosphate synthase large subunit: slr1616 (SYNPCCN_0334), carB (SYNPCCN_2438); carbamoyl-phosphate synthase small subunit: carA (SYNPCCN_2989).
(2) Carbamoyl phosphate => N-Carbamoyl-L-aspartate. Carbamoyl phosphate + L-Aspartate <=> Orthophosphate + N-Carbamoyl-L-aspartate (R01397, EC 2.1.3.2). Catalysed by aspartate carbamoyltransferase catalytic subunit: pyrB (SYNPCCN_1676).
(3) N-Carbamoyl-L-aspartate <=> (S)-Dihydroorotate. (S)-Dihydroorotate + H2O <=> N-Carbamoyl-L-aspartate (R01993, EC 3.5.2.3). Catalysed by dihydroorotase: pyrC (SYNPCCN_1966), pyrC (SYNPCCN_0375).
(4) (S)-Dihydroorotate <=> Orotate. (S)-Dihydroorotate + Fumarate <=> Orotate + Succinate (R01867, EC 1.3.98.1). Catalysed by dihydroorotate dehydrogenase (fumarate): sll0744 (SYNPCCN_2806). Alternatively: (S)-Dihydroorotate + Quinone <=> Orotate + Hydroquinone (R01868, EC 1.3.5.2). Catalysed by dihydroorotate dehydrogenase: pyrD (SYNPCCN_2921).
(5) Orotate + 5-Phospho-alpha-D-ribose 1-diphosphate <=> Orotidine 5'-phosphate. Orotidine 5'-phosphate + Diphosphate <=> Orotate + 5-Phospho-alpha-D-ribose 1-diphosphate (R01870, EC 2.4.2.10). Catalysed by orotate phosphoribosyltransferase: umpS (SYNPCCN_2112).
(6) Orotidine 5'-phosphate => UMP. Orotidine 5'-phosphate <=> UMP + CO2 (R00965, EC 4.1.1.23). Catalysed by orotidine-5'-phosphate decarboxylase: pyrF (SYNPCCN_1236).

[Pyrimidine deoxyribonucleotide biosynthesis, UDP => dTTP (module M00938, partly present)]
(1) UDP => dUDP. Reaction R02018 (nrdA, slr0591), as in step 7 of module M00053.
(2) dUDP <=> dUTP. Reaction R02331 (ndkR), as in step 8 of module M00053.
(3) dUTP => dUMP. Reaction R02100. No gene is listed for this step.
(4) dUMP => dTMP. 5,10-Methylenetetrahydrofolate + dUMP + NADPH + H+ <=> Tetrahydrofolate + dTMP + NADP+ (R06613, EC 2.1.1.148). Catalysed by thymidylate synthase (FAD): dgt (SYNPCCN_0498).
(5) dTMP => dTDP. ATP + dTMP <=> ADP + dTDP (R02094, EC 2.7.4.9). Catalysed by dTMP kinase: slr0379 (SYNPCCN_2133).
(6) dTDP <=> dTTP. ATP + dTDP <=> ADP + dTTP (R02093, EC 2.7.4.6). Catalysed by nucleoside-diphosphate kinase: ndkR.

[Further reactions]
- Uracil => UMP. UMP + Diphosphate <=> Uracil + 5-Phospho-alpha-D-ribose 1-diphosphate (R00966, EC 2.4.2.9). Catalysed by uracil phosphoribosyltransferase: upp (SYNPCCN_0192); pyrimidine operon attenuation protein / uracil phosphoribosyltransferase: pyrR (SYNPCCN_2440).
- UMP => Uridine. UMP + H2O <=> Uridine + Orthophosphate (R00963, EC 3.1.3.5). Catalysed by 5'/3'-nucleotidase: surE (SYNPCCN_0905), surE (SYNPCCN_3120); 5'-nucleotidase / UDP-sugar diphosphatase: slr0306 (SYNPCCN_2708).
- dUMP => dUDP. ATP + dUMP <=> ADP + dUDP (R02098, EC 2.7.4.9). Catalysed by dTMP kinase: slr0379.
- dUMP => Deoxyuridine. dUMP + H2O <=> Deoxyuridine + Orthophosphate (R02102, EC 3.1.3.5). Catalysed by 5'/3'-nucleotidase: surE; 5'-nucleotidase / UDP-sugar diphosphatase: slr0306.
- dTMP => Thymidine. dTMP + H2O <=> Thymidine + Orthophosphate (R01569, EC 3.1.3.5). Catalysed by 5'/3'-nucleotidase: surE; 5'-nucleotidase / UDP-sugar diphosphatase: slr0306.
- dTTP => dTMP. dTTP + H2O <=> dTMP + Diphosphate (R11323, EC 3.6.1.-). Catalysed by nucleoside triphosphate pyrophosphatase: maf (SYNPCCN_1850).
- UTP => UMP. UTP + H2O <=> UMP + Diphosphate (R00662, EC 3.6.1.-). Catalysed by nucleoside triphosphate pyrophosphatase: maf.
- CTP => CMP. CTP + H2O <=> CMP + Diphosphate (R00515, EC 3.6.1.-). Catalysed by nucleoside triphosphate pyrophosphatase: maf.
- Cytosine => Uracil. Cytosine + H2O <=> Uracil + Ammonia (R00974, EC 3.5.4.1). Catalysed by cytosine/creatinine deaminase: codA (SYNPCCN_0952).
- CMP => Cytidine. CMP + H2O <=> Cytidine + Orthophosphate (R00511, EC 3.1.3.5). Catalysed by 5'/3'-nucleotidase: surE; 5'-nucleotidase / UDP-sugar diphosphatase: slr0306.
- CMP <=> CDP. ATP + CMP <=> ADP + CDP (R00512, EC 2.7.4.25). Catalysed by pantoate ligase / CMP/dCMP kinase: panC_kcy (SYNPCCN_1589).
- dCMP => Deoxycytidine. dCMP + H2O <=> Deoxycytidine + Orthophosphate (R01664, EC 3.1.3.5). Catalysed by 5'/3'-nucleotidase: surE; 5'-nucleotidase / UDP-sugar diphosphatase: slr0306.
- dCMP <=> dCDP. ATP + dCMP <=> ADP + dCDP (R01665, EC 2.7.4.25). Catalysed by pantoate ligase / CMP/dCMP kinase: panC_kcy.
- 2'-Deoxy-5-hydroxymethylcytidine-5'-diphosphate => 2'-Deoxy-5-hydroxymethylcytidine-5'-triphosphate. 2'-Deoxy-5-hydroxymethylcytidine-5'-diphosphate + ATP <=> 2'-Deoxy-5-hydroxymethylcytidine-5'-triphosphate + ADP (R00139, EC 2.7.4.6). Catalysed by nucleoside-diphosphate kinase: ndkR.
- dCTP => dUTP. dCTP + H2O <=> dUTP + Ammonia (R02325, EC 3.5.4.13). Catalysed by dCTP deaminase: sll1258 (SYNPCCN_1573).
- 5-Methylcytosine => Thymine. 5-Methylcytosine + H2O <=> Thymine + Ammonia (R01411, EC 3.5.4.1). Catalysed by cytosine/creatinine deaminase: codA.
- 3'-UMP => Uridine. 3'-UMP + H2O <=> Uridine + Orthophosphate (R01877, EC 3.1.3.6). Catalysed by 5'/3'-nucleotidase: surE.
- 3'-CMP => Cytidine. 3'-CMP + H2O <=> Cytidine + Orthophosphate (R02370, EC 3.1.3.6). Catalysed by 5'/3'-nucleotidase: surE.

[Modules complete in this genome]
- Pyrimidine ribonucleotide biosynthesis, UMP => UDP/UTP,CDP/CTP (M00052)
- Deoxyribonucleotide biosynthesis, ADP/GDP/CDP/UDP => dATP/dGTP/dCTP/dUTP (M00053)
